AGORA2 Bacteroides vulgatus ERR1022358: Vitamin B2 metabolism
Organism: Bacteroides vulgatus ERR1022358
11 reactions and 13 genes.

1. 3,4-Dihydroxy-2-butanone-4-phosphate synthase, EC 4.1.99.12
   D-ribulose 5-phosphate(2-) → 3,4-dihydroxy-2-butanone 4-phosphate + Formate + H+  (cytosol)
   Genes: (ERR1022358.contigs.RAST.CDS.3111 or ERR1022358.contigs.RAST.CDS.1726) and ERR1022358.contigs.RAST.CDS.3111

2. riboflavin synthase, EC 2.5.1.9
   4-(1-D-Ribitylamino)-5-aminouracil + 3,4-dihydroxy-2-butanone 4-phosphate → 6,7-Dimethyl-8-(1-D-ribityl)lumazine + 2 H2O + phosphate  (cytosol)
   Genes: ERR1022358.contigs.RAST.CDS.2

3. riboflavin synthase, EC 2.5.1.9
   2 6,7-Dimethyl-8-(1-D-ribityl)lumazine → 4-(1-D-Ribitylamino)-5-aminouracil + Riboflavin  (cytosol)
   Genes: ERR1022358.contigs.RAST.CDS.1765

4. Riboflavin Kinase, EC 2.7.1.26
   ATP + Riboflavin → ADP + FMN + H+  (cytosol)
   Genes: ERR1022358.contigs.RAST.CDS.1963 and ERR1022358.contigs.RAST.CDS.1963

5. FMN Adenylyltransferase, EC 2.7.7.2
   ATP + FMN + H+ → FAD + Diphosphate  (cytosol)
   Genes: ERR1022358.contigs.RAST.CDS.1963 and ERR1022358.contigs.RAST.CDS.1963

6. GTP cyclohydrolase II, EC 3.5.4.25
   GTP + 3 H2O → 2,5-Diamino-6-hydroxy-4-(5-phosphoribosylamino)-pyrimidine + Formate + 2 H+ + Diphosphate  (cytosol)
   Genes: ERR1022358.contigs.RAST.CDS.3111

7. diaminohydroxyphosphoribosylaminopyrimidine deaminase, EC 3.5.4.26
   2,5-Diamino-6-hydroxy-4-(5-phosphoribosylamino)-pyrimidine + H2O + H+ → 5-Amino-6-(5-phosphoribosylamino)uracil + Ammonium  (cytosol)
   Genes: ERR1022358.contigs.RAST.CDS.4446 and ERR1022358.contigs.RAST.CDS.4446

8. 5-amino-6-(5-phosphoribosylamino)uracil reductase, EC 1.1.1.193
   5-Amino-6-(5-phosphoribosylamino)uracil + H+ + NADPH → 5-Amino-6-(5-phosphoribitylamino)uracil + NADP+  (cytosol)
   Genes: ERR1022358.contigs.RAST.CDS.4446

9. pyrimidine phosphatase, EC 3.1.3.-
   5-Amino-6-(5-phosphoribitylamino)uracil + H2O → 4-(1-D-Ribitylamino)-5-aminouracil + phosphate  (cytosol)

10. GTP diphosphokinase, EC 2.7.6.5
   ATP + GTP → AMP + Guanosine 3-diphosphate 5-triphosphate + H+  (cytosol)
   Genes: ERR1022358.contigs.RAST.CDS.1812 or ERR1022358.contigs.RAST.CDS.2625 or ERR1022358.contigs.RAST.CDS.1275

11. 5-Nucleotidase (dTMP), EC 3.1.3.35, 3.1.3.5, 3.1.3.89
   H2O + NMN → phosphate + N-Ribosylnicotinamide  (cytosol)
   Genes: ERR1022358.contigs.RAST.CDS.3116 or ERR1022358.contigs.RAST.CDS.3115 or ERR1022358.contigs.RAST.CDS.1317 or ERR1022358.contigs.RAST.CDS.1771